AGORA2 Escherichia coli P0299917 8: Citric acid cycle
Organism: Escherichia coli P0299917 8
25 reactions and 34 genes.

reaction | equation | compartment | EC | gene rule | PMID
aconitase (half-reaction A, Citrate hydro-lyase) | Citrate <-> cis-Aconitate + H2O | cytosol | 4.2.1.3 | ECP02999178_RS03395 or (ECP02999178_RS10510 and ECP02999178_RS10510) | -
aconitase (half-reaction B, Isocitrate hydro-lyase) | cis-Aconitate + H2O <-> Isocitrate | cytosol | 4.2.1.3 | ECP02999178_RS03395 or (ECP02999178_RS10510 and ECP02999178_RS10510) | -
isocitrate dehydrogenase NAD irreversible | Isocitrate + NAD+ -> 2-Oxoglutarate + CO2 + NADH | cytosol | - | - | -
2-oxoglutarate dehydrogenase | 2-Oxoglutarate + H+ + Thiamine diphosphate -> 3-Carboxy-1-hydroxypropyl-ThPP + CO2 | cytosol | 1.2.4.2 | 1116054.3.1327_11.peg or 1116054.3.1328_12.peg or 1116054.3.638_13.peg | -
3-Carboxy-1-hydroxypropyl-ThPP:lipoamide | 3-Carboxy-1-hydroxypropyl-ThPP + lipoamide <-> S-Succinyldihydrolipoamide + Thiamine diphosphate | cytosol | 1.2.4.2 | 1116054.3.1327_11.peg or 1116054.3.1328_12.peg or 1116054.3.638_13.peg | -
Isocitrate Dehydrogenase (NADP) | Isocitrate + NADP+ -> 2-Oxoglutarate + CO2 + NADPH | cytosol | 1.1.1.42 | 1116054.3.1922_7.peg | -
Isocitrate lyase | Isocitrate -> glyoxylate + Succinate | cytosol | 4.1.3.1 | 1116054.3.4960_41.peg | -
succinate dehydrogenase | FAD + Succinate -> FADH2 + Fumarate | cytosol | - | - | -
fumarate reductase | Fumarate + Menaquinol 8 -> Menaquinone 8 + Succinate | cytosol | 1.3.99.1 | 1116054.3.5112_26.peg or 1116054.3.5113_24.peg | -
Malate dehydrogenase (menaquinone 8 as acceptor) | L-malate + Menaquinone 8 -> Menaquinol 8 + Oxaloacetate | cytosol | 1.1.5.4 | 1116054.3.3081_40.peg | -
Malate Dehydrogenase | L-malate + NAD+ <-> H+ + NADH + Oxaloacetate | cytosol | 1.1.1.299, 1.1.1.37 | 1116054.3.1454_38.peg or 1116054.3.4161_38.peg | -
Oxaloacetate synthase, reversible | Citrate + CoA + H+ <-> Acetyl-CoA + H2O + Oxaloacetate | cytosol | 2.3.3.1, 2.3.3.3, 4.1.3.7 | 1116054.3.1322.peg | -
phosphoenolpyruvate carboxykinase | ATP + Oxaloacetate -> ADP + CO2 + Phosphoenolpyruvate | cytosol | 4.1.1.49 | - | -
succinate dehydrogenase (irreversible) (menaquinone8) | Menaquinone 8 + Succinate -> Fumarate + Menaquinol 8 | cytosol | - | 1116054.3.1323_29.peg or 1116054.3.1324_33.peg or 1116054.3.5164_27.peg | -
fumarate reductase | 2-Demethylmenaquinol 8 + Fumarate -> 2-Demethylmenaquinone 8 + Succinate | cytosol | 1.3.99.1 | 1116054.3.5112_26.peg or 1116054.3.5113_24.peg | -
succinate dehydrogenase (irreversible) | Ubiquinone-8 + Succinate -> Fumarate + Ubiquinol-8 | cytosol | 1.3.5.2 | 1116054.3.1323_29.peg or 1116054.3.1324_33.peg or 1116054.3.5164_27.peg | -
fumarate reductase | Fumarate + Ubiquinol-8 -> Ubiquinone-8 + Succinate | cytosol | 1.3.99.1 | - | -
succinyl-CoA synthetase (ADP-forming) | ATP + CoA + Succinate <-> ADP + phosphate + Succinyl-CoA | cytosol | 6.2.1.5 | 1116054.3.1329_21.peg or 1116054.3.1330_20.peg | -
succinyl-CoA:enzyme N6-(dihydrolipoyl)lysine S-succinyltransferase, irreversible | dihydrolipoamide + Succinyl-CoA -> S-Succinyldihydrolipoamide + CoA | cytosol | - | 1116054.3.1327_11.peg or 1116054.3.1328_12.peg or 1116054.3.638_13.peg | -
Fumarase | Fumarate + H2O <-> L-malate | cytosol | 4.2.1.2 | 1116054.3.2460_36.peg or 1116054.3.2461_34.peg or 1116054.3.5080_35.peg or 1116054.3.5098_36.peg | -
(S)-Malate:FAD oxidoreductase, irreversible | FAD + L-malate -> FADH2 + Oxaloacetate | cytosol | - | ECP02999178_RS15755 | -
Malate dehydrogenase (ubiquinone 8 as acceptor) | L-malate + Ubiquinone-8 -> Oxaloacetate + Ubiquinol-8 | cytosol | 1.1.5.4 | 1116054.3.3081_40.peg | -
malic enzyme (NAD) | L-malate + NAD+ -> CO2 + NADH + Pyruvate | cytosol | 1.1.1.38 | ECP02999178_RS11800 | -
Citrate Lyase | Citrate -> Acetate + Oxaloacetate | cytosol | 4.1.3.6 | ECP02999178_RS06275 or ECP02999178_RS06270 or ECP02999178_RS06280 | -
succinate dehyrdogenase | FADH2 + Ubiquinone-8 <-> FAD + Ubiquinol-8 | cytosol | 1.3.99.1 | ((ECP02999178_RS06795 or ECP02999178_RS26025 or ECP02999178_RS26285) and (ECP02999178_RS06800 or ECP02999178_RS26020)) or ECP02999178_RS06785 or ECP02999178_RS06790 | -

Genes: 1116054.3.1327_11.peg, 1116054.3.1328_12.peg, 1116054.3.638_13.peg, ECP02999178_RS03395, ECP02999178_RS10510, ECP02999178_RS06275, ECP02999178_RS06270, ECP02999178_RS06280, 1116054.3.5112_26.peg, 1116054.3.5113_24.peg, 1116054.3.2460_36.peg, 1116054.3.2461_34.peg, 1116054.3.5080_35.peg, 1116054.3.5098_36.peg, 1116054.3.1922_7.peg, 1116054.3.4960_41.peg, ECP02999178_RS15755, 1116054.3.1454_38.peg, 1116054.3.4161_38.peg, 1116054.3.3081_40.peg, ECP02999178_RS11800, 1116054.3.1322.peg, ECP02999178_RS06795, ECP02999178_RS26025, ECP02999178_RS26285, ECP02999178_RS06800, ECP02999178_RS26020, ECP02999178_RS06785, ECP02999178_RS06790, 1116054.3.1323_29.peg, 1116054.3.1324_33.peg, 1116054.3.5164_27.peg, 1116054.3.1329_21.peg, 1116054.3.1330_20.peg